Phenylalanine, tyrosine and tryptophan biosynthesis in Methanosphaera stadtmanae (strain ATCC 43021 / DSM 3091 / JCM 11832 / MCB-3)
Subsystem of Path2Models BMID000000141268, a genome-scale metabolic model of Methanosphaera stadtmanae (strain ATCC 43021 / DSM 3091 / JCM 11832 / MCB-3). It holds 30 reactions and 35 genes.
The model assigns no subsystems; reactions are grouped by the KEGG pathway of their KEGG reaction, so a group may be only a fragment of its pathway. Arrows are two-way because the pipeline did not curate directions.

reaction | equation | compartment | EC | gene rule | PMID
MNXR5139_i: L-serine hydro-lyase [adding 1-C-(indol-3-yl)glycerol 3-phosphate; L-tryptophan and glyceraldehyde-3-phosphate-forming] | H2O + D-glyceraldehyde 3-phosphate + L-tryptophan zwitterion <-> L-serine + (1S,2R)-1-C-(indol-3-yl)glycerol 3-phosphate(2-) | intracellular | 4.2.1.20 | trpB [Msp_1074] or trpA [Msp_1075] or MetaCyc_GJEZ_1074_MONOMER or MetaCyc_GJEZ_1075_MONOMER | -
MNXR5141_i: (1S,2R)-1-C-(indol-3-yl)glycerol 3-phosphate D-glyceraldehyde-3-phosphate-lyase | indole + D-glyceraldehyde 3-phosphate <-> (1S,2R)-1-C-(indol-3-yl)glycerol 3-phosphate(2-) | intracellular | 4.1.2.8, 4.2.1.20 | trpA [Msp_1075] or MetaCyc_GJEZ_1074_MONOMER or MetaCyc_GJEZ_1075_MONOMER | -
MNXR3091_i: 1-(2-Carboxyphenylamino)-1-deoxy-D-ribulose-5-phosphate carboxy-lyase(cyclizing) | H(+) + 1-(2-carboxylatophenylamino)-1-deoxy-D-ribulose 5-phosphate(3-) <-> CO(2) + H2O + (1S,2R)-1-C-(indol-3-yl)glycerol 3-phosphate(2-) | intracellular | 4.1.1.48 | MSP_RS05310 [Msp_1072] or MetaCyc_GJEZ_1072_MONOMER | -
MNXR4404_i: prephenate hydro-lyase (decarboxylating; phenylpyruvate-forming) | H(+) + prephenate <-> CO(2) + H2O + keto-phenylpyruvate | intracellular | 1.3.1.12, 4.2.1.51, 4.2.1.91 | pheA [Msp_1427] | -
MNXR8552_i: L-arogenate hydro-lyase (decarboxylating; L-phenylalanine-forming) | H(+) + L-arogenate(1-) <-> CO(2) + H2O + L-phenylalanine | intracellular | 4.2.1.51, 4.2.1.91 | pheA [Msp_1427] | -
MNXR4402_i: Prephenate:NAD+ oxidoreductase(decarboxylating) | prephenate + NAD(+) <-> NADH(2-) + CO(2) + 3-(4-hydroxyphenyl)pyruvate | intracellular | 1.3.1.12, 1.3.1.43, 1.3.1.52 | MSP_RS05365 [Msp_1083] or MetaCyc_GJEZ_1083_MONOMER | -
MNXR32524_i: L-tyrosine:2-oxoglutarate aminotransferase | 2-oxoglutarate + L-tyrosine zwitterion <-> 3-(4-hydroxyphenyl)pyruvate + L-glutamate | intracellular | 2.6.1.1, 2.6.1.5, 2.6.1.57, 2.6.1.9 | MSP_RS02555 [Msp_0510] or hisC [Msp_1326] | -
MNXR4403_i: Prephenate:NADP+ oxidoreductase(decarboxylating) | CO(2) + 3-(4-hydroxyphenyl)pyruvate + NADPH <-> NADP(+) + prephenate | intracellular | 1.3.1.13, 1.3.1.43 | MSP_RS05365 [Msp_1083] | -
MNXR55917_i: Shikimate:NADP+ 3-oxidoreductase | H(+) + NADPH + 3-Dehydroshikimate <-> NADP(+) + shikimate | intracellular | 1.1.1.25, 1.1.1.282 | aroE [Msp_0647] or MetaCyc_GJEZ_647_MONOMER or MetaCyc_GJEZ_498_MONOMER | -
MNXR4842_i: ATP:shikimate 3-phosphotransferase | H(+) + 3-phosphoshikimate + ADP <-> ATP + shikimate | intracellular | 2.7.1.71 | MSP_RS00515 [Msp_0104] or MetaCyc_GJEZ_498_MONOMER | -
MNXR59365_i: Shikimate:pyrroloquinoline-quinone 3-oxidoreductase | 3-Dehydroshikimate + pyrroloquinoline quinol(3-) <-> pyrroloquinoline quinone + shikimate | intracellular | 1.1.5.8, 1.1.99.25 | aroE [Msp_0647] | -
MNXR56274_i: shikimate:NAD+ 3-oxidoreductase | H(+) + NADH(2-) + 3-Dehydroshikimate <-> shikimate + NAD(+) | intracellular | 1.1.1.-, 1.1.1.25, 1.1.1.282 | aroE [Msp_0647] | -
MNXR18224_i: R08569 | H2O + 2-amino-2,3,7-trideoxy-D-lyxo-hept-6-ulosonate + NAD(+) <-> H(+) + NADH(2-) + NH4(+) + (-)-3-dehydroquinate | intracellular | 1.4.1.-, 1.4.1.24 | MSP_RS00445 [Msp_0090] | -
MNXR55233_i: 3-Dehydroquinate hydro-lyase | H2O + 3-Dehydroshikimate <-> (-)-3-dehydroquinate | intracellular | 4.2.1.10 | aroD [Msp_0577] or MetaCyc_GJEZ_577_MONOMER | -
MNXR1594_i: 2-Dehydro-3-deoxy-D-arabino-heptonate 7-phosphate phosphate-lyase (cyclyzing) | (-)-3-dehydroquinate + phosphate <-> 7-phospho-2-dehydro-3-deoxy-D-arabino-heptonate | intracellular | 4.2.3.4, 4.6.1.3 | MetaCyc_GJEZ_90_MONOMER | -
MNXR7121_i: L-phenylalanine:NAD+ oxidoreductase (deaminating) | H2O + NAD(+) + L-phenylalanine <-> H(+) + NADH(2-) + NH4(+) + keto-phenylpyruvate | intracellular | 1.4.1.20, 1.4.1.9 | MSP_RS02555 [Msp_0510] or hisC [Msp_1326] | -
MNXR729_i: chorismate pyruvate-lyase (amino-accepting; anthranilate-forming) | H(+) + anthranilate + H2O + pyruvate <-> NH4(+) + chorismate(2-) | intracellular | 4.1.3.27 | MSP_RS05300 [Msp_1070] or MSP_RS05305 [Msp_1071] | -
MNXR1160_i: 5-O-(1-Carboxyvinyl)-3-phosphoshikimate phosphate-lyase (chorismate-forming) | chorismate(2-) + phosphate <-> 5-O-(1-carboxylatovinyl)-3-phosphonatoshikimate | intracellular | 4.2.3.5 | aroC [Msp_0579] or MetaCyc_GJEZ_579_MONOMER | -
MNXR4464_i: Phosphoenolpyruvate:3-phosphoshikimate 5-O-(1-carboxyvinyl)-transferase | 3-phosphoshikimate + phosphoenolpyruvate <-> 5-O-(1-carboxylatovinyl)-3-phosphonatoshikimate + phosphate | intracellular | 2.5.1.19 | aroA [Msp_0498] or MetaCyc_GJEZ_498_MONOMER | -
MNXR32743_i: Chorismate pyruvate-lyase (amino-accepting) | H(+) + anthranilate + pyruvate + L-glutamate <-> chorismate(2-) + L-glutamine zwitterion | intracellular | 4.1.3.27 | MSP_RS05300 [Msp_1070] or MSP_RS05305 [Msp_1071] or MetaCyc_GJEZ_1071_MONOMER | -
MNXR1159_i: Chorismate pyruvatemutase | chorismate(2-) <-> prephenate | intracellular | 5.4.99.5 | MSP_RS00520 [Msp_0105] or MetaCyc_GJEZ_105_MONOMER | -
MNXR10200_i: L-Phenylalanine:oxygen oxidoreductase (deaminating) | H2O + dioxygen + L-phenylalanine <-> NH4(+) + keto-phenylpyruvate + hydrogen peroxide | intracellular | 1.4.3.2 | MSP_RS02555 [Msp_0510] or hisC [Msp_1326] | -
MNXR14134_i: L-Tyrosine:oxygen oxidoreductase (deaminating) | H(+) + H2O + dioxygen + L-tyrosine zwitterion <-> H(+) + NH4(+) + 3-(4-hydroxyphenyl)pyruvate + hydrogen peroxide | intracellular | 1.4.3.2 | MSP_RS02555 [Msp_0510] or hisC [Msp_1326] | -
MNXR18726_i: L-tyrosine:pyruvate aminotransferase | pyruvate + L-tyrosine zwitterion <-> 3-(4-hydroxyphenyl)pyruvate + L-alanine zwitterion | intracellular | 2.6.1.58 | MSP_RS02555 [Msp_0510] or hisC [Msp_1326] | -
MNXR8072_i: L-phenylalanine:pyruvate aminotransferase | pyruvate + L-phenylalanine <-> keto-phenylpyruvate + L-alanine zwitterion | intracellular | 2.6.1.58 | MSP_RS02555 [Msp_0510] or hisC [Msp_1326] | -
MNXR32168_i: L-Phenylalanine:2-oxoglutarate aminotransferase | 2-oxoglutarate + L-phenylalanine <-> keto-phenylpyruvate + L-glutamate | intracellular | 2.6.1.1, 2.6.1.24, 2.6.1.42, 2.6.1.5, 2.6.1.57, 2.6.1.58, 2.6.1.60, 2.6.1.7, 2.6.1.9 | hisC [Msp_1326] or MSP_RS02555 [Msp_0510] or MetaCyc_GJEZ_370_MONOMER or MetaCyc_GJEZ_510_MONOMER or MetaCyc_GJEZ_662_MONOMER | -
MNXR5140_i: L-serine hydro-lyase (adding indole; L-tryptophan-forming) | H2O + L-tryptophan zwitterion <-> indole + L-serine | intracellular | 4.2.1.122, 4.2.1.20 | trpB [Msp_1074] or trpA [Msp_1075] or MetaCyc_GJEZ_1074_MONOMER or MetaCyc_GJEZ_1075_MONOMER | -
MNXR55047_i: N-(5-Phospho-D-ribosyl)anthranilate:pyrophosphate phosphoribosyl-transferase | anthranilate + 5-phosphoribosyl diphosphate <-> diphosphate(3-) + N-(5-phosphonato-beta-D-ribosyl)anthranilate | intracellular | 2.4.2.18 | trpD [Msp_1076] or MetaCyc_GJEZ_1076_MONOMER | -
MNXR4422_i: N-(5-Phospho-beta-D-ribosyl)anthranilate ketol-isomerase | N-(5-phosphonato-beta-D-ribosyl)anthranilate <-> 1-(2-carboxylatophenylamino)-1-deoxy-D-ribulose 5-phosphate(3-) | intracellular | 5.3.1.24 | MSP_RS05315 [Msp_1073] or MetaCyc_GJEZ_1073_MONOMER | -
MNXR18223_i: R08568 | 2-amino-2,3,7-trideoxy-D-lyxo-hept-6-ulosonate + 2,3-dioxopropyl phosphate <-> 1-deoxy-D-threo-hexo-2,5-diulose 6-phosphate + L-aspartate 4-semialdehyde | intracellular | 2.2.1.10 | MSP_RS00450 [Msp_0091] | -

Genes: trpB, trpA, MetaCyc_GJEZ_1074_MONOMER, MetaCyc_GJEZ_1075_MONOMER, MSP_RS02555, hisC, MetaCyc_GJEZ_370_MONOMER, MetaCyc_GJEZ_510_MONOMER, MetaCyc_GJEZ_662_MONOMER, aroC, MetaCyc_GJEZ_579_MONOMER, MSP_RS05310, MetaCyc_GJEZ_1072_MONOMER, MSP_RS05315, MetaCyc_GJEZ_1073_MONOMER, trpD, MetaCyc_GJEZ_1076_MONOMER, MSP_RS05300, MSP_RS05305, MetaCyc_GJEZ_1071_MONOMER, MSP_RS00520, MetaCyc_GJEZ_105_MONOMER, pheA, MSP_RS05365, MetaCyc_GJEZ_1083_MONOMER, aroA, MetaCyc_GJEZ_498_MONOMER, MSP_RS00515, aroE, MetaCyc_GJEZ_647_MONOMER, aroD, MetaCyc_GJEZ_577_MONOMER, MSP_RS00445, MSP_RS00450, MetaCyc_GJEZ_90_MONOMER